One subsystem of 1308.0 (lanl/friendlyNets), a genome-scale metabolic model of Streptococcus thermophilus: 3 reactions and 1 gene.
The model file names no subsystems; reactions are grouped by the subsystem or pathway that their identifiers have in BiGG, VMH, KEGG or MetaCyc, so a group may be only a fragment of its pathway.

1. Amylomaltase (maltotriose), EC 2.4.1.25, 2.4.1.8, 3.2.1.20
   Amylotriose + Maltose <-> D-Glucose + Maltotetraose  (cytosol)
   Genes: QYK22180.1

2. Amylomaltase (maltotetraose), EC 2.4.1.25, 2.4.1.8, 3.2.1.20
   Maltose + Maltotetraose <-> D-Glucose + Maltopentaose  (cytosol)
   Genes: QYK22180.1

3. Amylomaltase (maltopentaose), EC 2.4.1.25, 2.4.1.8, 3.2.1.20
   Maltose + Maltopentaose <-> Maltohexaose + D-Glucose  (cytosol)
   Genes: QYK22180.1

Subsystem: Starch and sucrose metabolism